One subsystem of B_longum_NCC2705 (cumbof/muODE), a genome-scale metabolic model of an organism or community that the file does not name: 17 reactions and 2 genes.

reaction | equation | compartment | EC | gene rule | PMID
ATP:2'-deoxy-5-hydroxymethylcytidine-5'-diphosphate phosphotransferase | ATP + 2'-Deoxy-5-hydroxymethylcytidine-5'-diphosphate <-> ADP + 2'-Deoxy-5-hydroxymethylcytidine-5'-triphosphate | cytosol | 2.7.4.6 | - | -
ATP:UDP phosphotransferase | ATP + UDP <-> ADP + UTP | cytosol | 2.7.4.6 | - | -
ATP:GDP phosphotransferase | ATP + GDP <-> ADP + GTP | cytosol | 2.7.4.6 | - | -
ATP:nucleoside-diphosphate phosphotransferase | ATP + NDP <-> ADP + NTP | cytosol | 2.7.4.6 | - | -
ATP:CDP phosphotransferase | ATP + CDP <-> ADP + CTP | cytosol | 2.7.4.6 | - | -
ATP:IDP phosphotransferase | ATP + IDP <-> ADP + ITP | cytosol | 2.7.4.6 | - | -
ATP:dTDP phosphotransferase | ATP + dTDP <-> ADP + TTP | cytosol | 2.7.4.6 | - | -
ATP:dIDP phosphotransferase | ATP + dIDP <-> ADP + dITP | cytosol | 2.7.4.6 | - | -
ATP:dADP phosphotransferase | ATP + dADP <-> ADP + dATP | cytosol | 2.7.4.6 | - | -
ATP:dGDP phosphotransferase | ATP + dGDP <-> ADP + dGTP | cytosol | 2.7.4.6 | - | -
ATP:dCDP phosphotransferase | ATP + dCDP <-> ADP + dCTP | cytosol | 2.7.4.6 | - | -
ATP:dUDP phosphotransferase | ATP + dUDP <-> ADP + dUTP | cytosol | 2.7.4.6 | - | -
2'-Deoxyadenosine 5'-diphosphate:oxidized-thioredoxin 2'-oxidoreductase | ADP + trdrd -> H2O + dADP + trdox | cytosol | 1.17.4.1 | NC_004307_2_1375 and NC_004307_2_1377 | -
2'-Deoxyribonucleoside diphosphate:oxidized-thioredoxin 2'-oxidoreductase | H2O + trdox + 2'-Deoxyribonucleoside diphosphate <-> trdrd + Ribonucleoside diphosphate | cytosol | 1.17.4.1 | NC_004307_2_1375 and NC_004307_2_1377 | -
2'-Deoxyguanosine 5'-diphosphate:oxidized-thioredoxin 2'-oxidoreductase | GDP + trdrd -> H2O + dGDP + trdox | cytosol | 1.17.4.1 | NC_004307_2_1375 and NC_004307_2_1377 | -
2'-Deoxyuridine 5'-diphosphate:oxidized-thioredoxin 2'-oxidoreductase | UDP + trdrd -> H2O + dUDP + trdox | cytosol | 1.17.4.1 | NC_004307_2_1375 and NC_004307_2_1377 | -
2'-Deoxycytidine diphosphate:oxidized-thioredoxin 2'-oxidoreductase | CDP + trdrd -> H2O + dCDP + trdox | cytosol | 1.17.4.1 | NC_004307_2_1375 and NC_004307_2_1377 | -

Genes: NC_004307_2_1375, NC_004307_2_1377

Subsystem: guanosine deoxyribonucleotides de novo biosynthesis I